One subsystem of . (ModelSEED/MicrobiomeNotebooks), a genome-scale metabolic model of Phocaeicola plebeius DSM 17135: 10 reactions and 6 genes.
The model file names no subsystems; reactions are grouped by the subsystem or pathway that their identifiers have in BiGG, VMH, KEGG or MetaCyc, so a group may be only a fragment of its pathway.

reaction | equation | compartment | EC | gene rule | PMID
D-ribulose 5-phosphate formate-lyase (L-3,4-dihydroxybutan-2-one 4-phosphate-forming) | D-Ribulose5-phosphate => Formate + H+ + 3-4-dihydroxy-2-butanone4-phosphate | cytosol | 4.1.99.12 | CDLIDF_08005 | -
5-amino-6-(D-ribitylamino)uracil butanedionetransferase | 4--1-D-Ribitylamino-5-aminouracil + 3-4-dihydroxy-2-butanone4-phosphate => 2 H2O + Phosphate + H+ + 6-7-Dimethyl-8--1-D-ribityllumazine | cytosol | 2.5.1.78 | CDLIDF_00090 | -
6,7-Dimethyl-8-(1-D-ribityl)lumazine:6,7-dimethyl-8-(1-D-ribityl)lumazine 2,3-butanediyltransferase | H+ + 2 6-7-Dimethyl-8--1-D-ribityllumazine => Riboflavin + 4--1-D-Ribitylamino-5-aminouracil | cytosol | 2.5.1.9 | CDLIDF_16470 | -
ATP:riboflavin 5'-phosphotransferase | ATP + Riboflavin <=> ADP + FMN + H+ | cytosol | 2.7.1.26 | CDLIDF_05610 | -
ATP:FMN adenylyltransferase | ATP + FMN => PPi + FAD | cytosol | 2.7.7.2 | CDLIDF_05610 | -
GTP 7,8-8,9-dihydrolase (diphosphate-forming) | 3 H2O + GTP => PPi + Formate + 3 H+ + 2,5-Diamino-6-(5'-phosphoribosylamino)-4-pyrimidineone | cytosol | 3.5.4.25 | CDLIDF_08005 | -
2,5-Diamino-6-hydroxy-4-(5-phosphoribosylamino)-pyrimidine 2-aminohydrolase | H2O + H+ + 2,5-Diamino-6-(5'-phosphoribosylamino)-4-pyrimidineone => NH3 + 5-Amino-6--5-phosphoribosylaminouracil | cytosol | 3.5.4.26 | CDLIDF_05880 | -
5-amino-6-(5-phosphoribitylamino)uracil:NADP+ 1'-oxidoreductase | NADP + 5-Amino-6--5-phosphoribitylaminouracil <=> NADPH + H+ + 5-Amino-6--5-phosphoribosylaminouracil | cytosol | 1.1.1.193 | CDLIDF_05880 | -
2,5-diamino-6-ribitylamino-4(3H)-pyrimidinone 5'-phosphate deaminase | H2O + H+ + 2,5-diamino-6-ribitylamino-4(3H)-pyrimidinone 5'-phosphate => NH3 + 5-Amino-6--5-phosphoribitylaminouracil | cytosol | 3.5.4.- | CDLIDF_05880 | -
pyrimidine phosphatase | H2O + 5-Amino-6--5-phosphoribitylaminouracil => Phosphate + 4--1-D-Ribitylamino-5-aminouracil | cytosol | 3.1.3.-, 3.1.3.104 | CDLIDF_05985 | -

Subsystem: Riboflavin metabolism